AGORA2 Escherichia coli TW15901: Cell wall biosynthesis
Organism: Escherichia coli TW15901
36 reactions and 22 genes.

1. Ethanolamine ammonia-lyase (ETHAAL), EC 4.3.1.7
   Ethanolamine => Acetaldehyde + Ammonium  (cytosol)
   Genes: BD75_RS09740 or BD75_RS09745

2. glucosamine-1-phosphate N-acetyltransferase (G1PACT), EC 2.3.1.157
   Acetyl-CoA + D-Glucosamine 1-phosphate => N-Acetyl-D-glucosamine 1-phosphate + CoA + H+  (cytosol)
   Genes: 1005562.3.4136_5_4.peg

3. glutamine synthetase (uaaAgld) (GLNSP1), EC 6.3.1.2
   ATP + Ammonium + Undecaprenyl-diphospho-N-acetylmuramoyl-(N-acetylglucosamine)-L-alanyl-D-glutamyl-L-lysyl-D-alanyl-D-alanine => ADP + H+ + phosphate + Undecaprenyl-diphospho-N-acetylmuramoyl-(N-acetylglucosamine)-L-alanyl-D-glutaminyl-L-lysyl-D-alanyl-D-alanine  (cytosol)
   Genes: BD75_RS02855

4. 3-hydroxybutyryl-CoA dehydrogenase (HBCD), EC 1.1.1.157
   3-hydroxyadipyl-CoA + NAD+ => 2 H+ + NADH + 3-Oxoadipyl-CoA  (cytosol)

5. Hexadecanoyl(palmitoyl)-glycerol-3-phosphate O-acyltransferase (HDG3PACT)
   Glycerol 3-phosphate + fa6coa,Iso-C16:0 CoA Isohexadecanoyl-CoA <=> 1-hexadecanoyl-sn-glycerol 3-phosphate + CoA  (cytosol)
   Genes: BD75_RS01845 or (BD75_RS16205 and BD75_RS06900)

6. phosphoglucosamine mutase (PGAMT), EC 5.4.2.10
   D-Glucosamine 1-phosphate <=> D-Glucosamine 6-phosphate  (cytosol)
   Genes: 1005562.3.3504_3.peg

7. Stearoyl-glycerol-3-phosphate O-acyltransferase (SGAT)
   Glycerol 3-phosphate + Stearoyl-CoA (n-C18:0CoA) => 1-octadecanoyl-sn-glycerol 3-phosphate + CoA  (cytosol)
   Genes: BD75_RS01845 or (BD75_RS06900 and BD75_RS16205)

8. Tetradecanoyl-CoA(myristoyl)-glycerol-3-phosphate O-acyltransferase (TDG3PACT)
   Glycerol 3-phosphate + Tetradecanoyl-CoA (n-C14:0CoA) <=> 1-tetradecanoyl-sn-glycerol 3-phosphate + CoA  (cytosol)
   Genes: BD75_RS01845 or (BD75_RS06900 and BD75_RS16205)

9. dTDP-4-amino-4,6-dideoxy-D-glucose transaminase (TDPAGTA), EC 2.6.1.59
   dTDP-4-dehydro-6-deoxy-alpha-D-glucose(2-) + L-glutamate => 2-Oxoglutarate + dTDP-4-amino-4,6-dideoxy-D-galactose  (cytosol)
   Genes: BD75_RS03200

10. dTDP-4-amino-4,6-dideoxy-D-glucose acetyltransferase (TDPADGAT), EC 2.3.1.210
   Acetyl-CoA + dTDP-4-amino-4,6-dideoxy-D-galactose => CoA + dTDP-4-acetamido-4,6-dideoxy-D-galactose + H+  (cytosol)
   Genes: BD75_RS03205

11. DTDP-4-Dehydrorhamnose 3, 5-Epimerase (TDPDRE), EC 5.1.3.13
   dTDP-4-dehydro-6-deoxy-alpha-D-glucose(2-) => dTDP-4-dehydro-6-deoxy-L-mannose(2-)  (cytosol)

12. myristoyl-lipoteichoic acid synthesis (n=24), linked, N-acetylglucosamine substituted (TECA5S140), EC 2.7.8.-
   Myristoyllipoteichoic acid (n=24), linked, unsubstituted + 24 UDP-N-acetyl-alpha-D-glucosamine(2-) <=> 24 H+ + Myristoyllipoteichoic acid (n=24), linked, N-acetyl-D-glucosamine + 24 UDP  (cytosol)
   Genes: BD75_RS03235

13. palmitoyl-lipoteichoic acid synthesis (n=24), linked, N-acetylglucosamine substituted (TECA5S160), EC 2.7.8.-
   Palmitoyllipoteichoic acid (n=24), linked, unsubstituted + 24 UDP-N-acetyl-alpha-D-glucosamine(2-) <=> 24 H+ + Palmitoyllipoteichoic acid (n=24), linked, N-acetyl-D-glucosamine + 24 UDP  (cytosol)
   Genes: BD75_RS03235

14. stearoyl-lipoteichoic acid synthesis (n=24), linked, N-acetylglucosamine substituted (TECA5S180), EC 2.7.8.-
   Stearoyllipoteichoic acid (n=24), linked, unsubstituted + 24 UDP-N-acetyl-alpha-D-glucosamine(2-) <=> 24 H+ + Stearoyllipoteichoic acid (n=24), linked, N-acetyl-D-glucosamine + 24 UDP  (cytosol)
   Genes: BD75_RS03235

15. anteisopentadecanoyl-lipoteichoic acid synthesis (n=24), linked, N-acetylglucosamine substituted (TECA5SAI15), EC 2.7.8.-
   Anteisopentadecanoyllipoteichoic acid (n=24), linked, unsubstituted + 24 UDP-N-acetyl-alpha-D-glucosamine(2-) <=> Anteisopentadecanoyllipoteichoic acid (n=24), linked, N-acetyl-D-glucosamine + 24 H+ + 24 UDP  (cytosol)
   Genes: BD75_RS03235

16. anteisoheptadecanoyl-lipoteichoic acid synthesis (n=24), linked, N-acetylglucosamine substituted (TECA5SAI17), EC 2.7.8.-
   Anteisoheptadecanoyllipoteichoic acid (n=24), linked, unsubstituted + 24 UDP-N-acetyl-alpha-D-glucosamine(2-) <=> Anteisoheptadecanoyllipoteichoic acid (n=24), linked, N-acetyl-D-glucosamine + 24 H+ + 24 UDP  (cytosol)
   Genes: BD75_RS03235

17. isotetradecanoyl-lipoteichoic acid synthesis (n=24), linked, N-acetylglucosamine substituted (TECA5SI14), EC 2.7.8.-
   Isotetradecanoyllipoteichoic acid (n=24), linked, unsubstituted + 24 UDP-N-acetyl-alpha-D-glucosamine(2-) <=> 24 H+ + Isotetradecanoyllipoteichoic acid (n=24), linked, N-acetyl-D-glucosamine + 24 UDP  (cytosol)
   Genes: BD75_RS03235

18. isopentadecanoyl-lipoteichoic acid synthesis (n=24), linked, N-acetylglucosamine substituted (TECA5SI15), EC 2.7.8.-
   Isopentadecanoyllipoteichoic acid (n=24), linked, unsubstituted + 24 UDP-N-acetyl-alpha-D-glucosamine(2-) <=> 24 H+ + Isopentadecanoyllipoteichoic acid (n=24), linked, N-acetyl-D-glucosamine + 24 UDP  (cytosol)
   Genes: BD75_RS03235

19. isohexadecanoyl-lipoteichoic acid synthesis (n=24), linked, N-acetylglucosamine substituted (TECA5SI16), EC 2.7.8.-
   Isohexadecanoyllipoteichoic acid (n=24), linked, unsubstituted + 24 UDP-N-acetyl-alpha-D-glucosamine(2-) <=> 24 H+ + Isohexadecanoyllipoteichoic acid (n=24), linked, N-acetyl-D-glucosamine + 24 UDP  (cytosol)
   Genes: BD75_RS03235

20. isoheptadecanoyl-lipoteichoic acid synthesis (n=24), linked, N-acetylglucosamine substituted (TECA5SI17), EC 2.7.8.-
   Isoheptadecanoyllipoteichoic acid (n=24), linked, unsubstituted + 24 UDP-N-acetyl-alpha-D-glucosamine(2-) <=> 24 H+ + Isoheptadecanoyllipoteichoic acid (n=24), linked, N-acetyl-D-glucosamine + 24 UDP  (cytosol)
   Genes: BD75_RS03235

21. UDP-N-acetylenolpyruvoylglucosamine reductase (UAPGR), EC 1.1.1.158
   H+ + NADPH + UDP-N-acetyl-3-O-(1-carboxyvinyl)-D-glucosamine => NADP+ + UDP-N-acetylmuramate  (cytosol)
   Genes: BD75_RS02180

22. UDP-N-acetylmuramoyl-L-alanine synthetase (UAMAS), EC 6.3.2.8
   L-alanine + ATP + UDP-N-acetylmuramate => ADP + H+ + phosphate + UDP-N-acetylmuramoyl-L-alanine  (cytosol)
   Genes: BD75_RS21590

23. UDP-N-acetylmuramoyl-L-alanyl-D-glutamate synthetase (UAMAGS), EC 6.3.2.9
   ATP + D-Glutamate + UDP-N-acetylmuramoyl-L-alanine => ADP + H+ + phosphate + UDP-N-acetylmuramoyl-L-alanyl-D-glutamate  (cytosol)
   Genes: BD75_RS21605

24. UDP-N-acetylmuramoyl-L-alanyl-D-glutamyl-meso-2,6-diaminopimelate synthetase (UAAGDS), EC 6.3.2.13
   meso-2,6-Diaminoheptanedioate + ATP + UDP-N-acetylmuramoyl-L-alanyl-D-glutamate => ADP + H+ + phosphate + UDP-N-acetylmuramoyl-L-alanyl-D-gamma-glutamyl-meso-2,6-diaminopimelate  (cytosol)
   Genes: BD75_RS21620

25. UDP-N-acetylmuramoyl-L-alanyl-D-glutamyl-meso-2,6-diaminopimeloyl-D-alanyl-D-alanine synthetase (UGMDDS), EC 6.3.2.15
   D-Alanyl-D-alanine + ATP + UDP-N-acetylmuramoyl-L-alanyl-D-gamma-glutamyl-meso-2,6-diaminopimelate => ADP + H+ + phosphate + UDP-N-acetylmuramoyl-L-alanyl-D-glutamyl-meso-2,6-diaminopimeloyl-D-alanyl-D-alanine  (cytosol)

26. phospho-N-acetylmuramoyl-pentapeptide-transferase (meso-2,6-diaminopimelate) (PAPPT3), EC 2.7.8.13
   Undecaprenyl phosphate + UDP-N-acetylmuramoyl-L-alanyl-D-glutamyl-meso-2,6-diaminopimeloyl-D-alanyl-D-alanine => Undecaprenyl-diphospho-N-acetylmuramoyl-L-alanyl-D-glutamyl-meso-2,6-diaminopimeloyl-D-alanyl-D-alanine + UMP  (cytosol)
   Genes: BD75_RS21610

27. UDP-N-acetylglucosamine-N-acetylmuramyl-(pentapeptide)pyrophosphoryl-undecaprenol N-acetylglucosamine transferase (UAGPT3), EC 2.4.1.227
   UDP-N-acetyl-alpha-D-glucosamine(2-) + Undecaprenyl-diphospho-N-acetylmuramoyl-L-alanyl-D-glutamyl-meso-2,6-diaminopimeloyl-D-alanyl-D-alanine => H+ + Undecaprenyl-diphospho-N-acetylmuramoyl-(N-acetylglucosamine)-L-ala-D-glu-meso-2,6-diaminopimeloyl-D-ala-D-ala + UDP  (cytosol)
   Genes: BD75_RS21595

28. glutamine synthetase (uaagmda) (GLNSP3), EC 6.3.1.2
   ATP + Ammonium + Undecaprenyl-diphospho-N-acetylmuramoyl-(N-acetylglucosamine)-L-ala-D-glu-meso-2,6-diaminopimeloyl-D-ala-D-ala => ADP + H+ + phosphate + Undecaprenyl-diphospho-N-acetylmuramoyl-(N-acetylglucosamine)-L-alanyl-D-glutaminyl-meso-2,6-diaminopimeloyl-D-alanyl-D-alanine  (cytosol)
   Genes: BD75_RS02855

29. Peptidoglycan subunit synthesis (PEPGLY)
   Peptidoglycan polymer (n-1 subunits) + H+ + Undecaprenyl-diphospho-N-acetylmuramoyl-(N-acetylglucosamine)-L-ala-D-glu-meso-2,6-diaminopimeloyl-D-ala-D-ala => Peptidoglycan polymer (n subunits) + CO2 + Undecaprenyl diphosphate  (cytosol)
   Genes: BD75_RS05295 or BD75_RS21320

30. undecaprenyl-diphosphatase (UDCPDP), EC 3.6.1.27
   H2O + Undecaprenyl diphosphate => H+ + phosphate + Undecaprenyl phosphate  (cytosol)
   Genes: BD75_RS06910

31. UDP-N-acetylglucosamine:undecaprenylphosphate N-acetylglucosamine -1-phosphate transferase (ACGAMT), EC 2.7.8.33
   UDP-N-acetyl-alpha-D-glucosamine(2-) + Undecaprenyl phosphate => UMP + Undecaprenyl diphospho N-acetyl-glucosamine  (cytosol)
   Genes: BD75_RS03235

32. phospho-N-acetylmuramoyl-pentapeptide-transferase (gamma-glutamate) (PAPPT2), EC 2.7.8.13
   UDP-N-acetylmuramoyl-L-alanyl-gamma-D-glutamyl-L-lysyl-D-alanyl-D-alanine + Undecaprenyl phosphate => Undecaprenyl-diphospho-N-acetylmuramoyl-L-alanyl-gamma-D-glutamyl-L-lysyl-D-alanyl-D-alanine + UMP  (cytosol)
   Genes: BD75_RS21610

33. UDP-N-acetylglucosamine-N-acetylmuramyl-(pentapeptide)pyrophosphoryl-undecaprenol N-acetylglucosamine transferase (UAGPT2), EC 2.4.1.227
   Undecaprenyl-diphospho-N-acetylmuramoyl-L-alanyl-gamma-D-glutamyl-L-lysyl-D-alanyl-D-alanine + UDP-N-acetyl-alpha-D-glucosamine(2-) => H+ + Undecaprenyl-diphospho-N-acetylmuramoyl-(N-acetylglucosamine)-L-alanyl-gamma-D-glutamyl-L-lysyl-D-alanyl-D-alanine + UDP  (cytosol)
   Genes: BD75_RS21595

34. glutamine synthetase (uaaGgla) (GLNSP2), EC 6.3.1.2
   ATP + Ammonium + Undecaprenyl-diphospho-N-acetylmuramoyl-(N-acetylglucosamine)-L-alanyl-gamma-D-glutamyl-L-lysyl-D-alanyl-D-alanine => ADP + H+ + phosphate + Undecaprenyl-diphospho-N-acetylmuramoyl-(N-acetylglucosamine)-L-alanyl-D-isoglutaminyl-L-lysyl-D-alanyl-D-alanine  (cytosol)
   Genes: BD75_RS02855

35. Undecaprenyl diphosphate synthase (UDCPDPS), EC 2.5.1.31
   Farnesyl diphosphate + 8 Isopentenyl diphosphate => 8 Diphosphate + Undecaprenyl diphosphate  (cytosol)
   Genes: BD75_RS21200

36. URFGTT, EC 2.1.1.-
   2-Octaprenyl-6-methoxy-1,4-benzoquinone + S-Adenosyl-L-methionine => 2-Octaprenyl-3-methyl-6-methoxy-1,4-benzoquinone + S-Adenosyl-L-homocysteine + H+  (cytosol)
   Genes: 1005562.3.4229_13.peg